Cardiolipin Biosynthesis CL(a-13:0/a-17:0/i-15:0/i-20:0)[rac] (SMP0594640)

Organism: Rattus norvegicus
Category: Metabolite Pathway / Metabolic
Propagated by homology from SMP0366361

Description
Cardiolipin (CL) is an important component of the inner mitochondrial membrane where it constitutes about 20% of the total lipid composition. It is essential for the optimal function of numerous enzymes that are involved in mitochondrial energy metabolism (Wikipedia). Cardiolipin biosynthesis occurs mainly in the mitochondria, but there also exists an alternative synthesis route for CDP-diacylglycerol that takes place in the endoplasmic reticulum. This second route may supplement this pathway. All membrane-localized enzymes are coloured dark green in the image. First, dihydroxyacetone phosphate (or glycerone phosphate) from glycolysis is used by the cytosolic enzyme glycerol-3-phosphate dehydrogenase [NAD(+)] to synthesize sn-glycerol 3-phosphate. Second, the mitochondrial outer membrane enzyme glycerol-3-phosphate acyltransferase esterifies an acyl-group to the sn-1 position of sn-glycerol 3-phosphate to form 1-acyl-sn-glycerol 3-phosphate (lysophosphatidic acid or LPA). Third, the enzyme 1-acyl-sn-glycerol-3-phosphate acyltransferase converts LPA into phosphatidic acid (PA or 1,2-diacyl-sn-glycerol 3-phosphate) by esterifying an acyl-group to the sn-2 position of the glycerol backbone. PA is then transferred to the inner mitochondrial membrane to continue cardiolipin synthesis. Fourth, magnesium-dependent phosphatidate cytidylyltransferase catalyzes the conversion of PA into CDP-diacylglycerol. Fifth, CDP-diacylglycerol--glycerol-3-phosphate 3-phosphatidyltransferase synthesizes phosphatidylglycerophosphate (PGP). Sixth, phosphatidylglycerophosphatase and protein-tyrosine phosphatase dephosphorylates PGP to form phosphatidylglycerol (PG). Last, cardiolipin synthase catalyzes the synthesis of cardiolipin by transferring a phosphatidyl group from a second CDP-diacylglycerol to PG. It requires a divalent metal cation cofactor.

References
PMID 15057822, PMID 22673903, PMID 15489334, PMID 15632090